Transport in Sinorhizobium fredii NGR234
Subsystem of KBase model GCF_000018545.1, a genome-scale metabolic model of Sinorhizobium fredii NGR234. It holds 59 reactions and 105 genes.
The model file names no subsystems; reactions are grouped by the subsystem or pathway that their identifiers have in BiGG, VMH, KEGG or MetaCyc, so a group may be only a fragment of its pathway.

1. Transport of dicarboxylates, extracellular, EC 2.A.56.-.-
   H+ [extracellular space] + Fumarate [extracellular space] <-> H+ [cytosol] + Fumarate [cytosol]
   Genes: NGR_b08880 and NGR_c19440 and NGR_b00210 and NGR_b22570 and NGR_a02460 and NGR_b19300

2. Transport of succinate, extracellular, EC 2.A.56.-.-
   Succinate [extracellular space] + H+ [extracellular space] <-> Succinate [cytosol] + H+ [cytosol]
   Genes: NGR_b08880 and NGR_c19440 and NGR_b00210 and NGR_b22570 and NGR_a02460 and NGR_b19300

3. L-methionine R-oxide transport via ABC system
   H2O [cytosol] + ATP [cytosol] + L-methionine R-oxide [extracellular space] -> ADP [cytosol] + Phosphate [cytosol] + H+ [cytosol] + L-methionine R-oxide [cytosol]
   Genes: NGR_c29420 and NGR_c29410

4. Lead (Pb+2) ABC transporter
   H2O [cytosol] + ATP [cytosol] + Pb [cytosol] -> ADP [cytosol] + Phosphate [cytosol] + H+ [cytosol] + Pb [extracellular space]
   Genes: NGR_b07240 and NGR_b08430 and NGR_b08330 and NGR_c34490 and NGR_b12440 and NGR_b07400 and NGR_b00620

5. oligopeptide-transporting ATPase, EC 3.6.3.23, 3.A.1.5.-
   H2O [cytosol] + ATP [cytosol] + L-alanylglycine [extracellular space] -> ADP [cytosol] + Phosphate [cytosol] + H+ [cytosol] + L-alanylglycine [cytosol]
   Genes: (NGR_a01400 and NGR_b07330 and NGR_b17240) or (NGR_c34800 and NGR_b13760 and NGR_b06750) or (NGR_a01410 and NGR_b17230 and NGR_b07340) or (NGR_c24450 and NGR_b15760 and NGR_c03460 and NGR_b17200) or (NGR_b13740 and NGR_b06090 and NGR_b06730 and NGR_a01440)

6. Dipeptide transport via ABC system (ala-thr), EC 3.A.1.5.-
   H2O [cytosol] + ATP [cytosol] + ala-L-Thr-L [extracellular space] -> ADP [cytosol] + Phosphate [cytosol] + H+ [cytosol] + ala-L-Thr-L [cytosol]
   Genes: (NGR_a01400 and NGR_b07330 and NGR_b17240) or (NGR_c34800 and NGR_b13760 and NGR_b06750) or (NGR_b07340 and NGR_a01410 and NGR_b17230) or (NGR_c24450 and NGR_b15760 and NGR_c03460 and NGR_b17200) or (NGR_b13740 and NGR_b06090 and NGR_b06730 and NGR_a01440)

7. phosphate ABC transporter permease protein
   PPi [cytosol] + H+ [cytosol] -> PPi [extracellular space] + H+ [extracellular space]
   Genes: NGR_c35020 and NGR_c03870

8. Dipeptide transport via ABC system (ala-glu), EC 3.A.1.5.-
   H2O [cytosol] + ATP [cytosol] + ala-L-glu-L [extracellular space] -> ADP [cytosol] + Phosphate [cytosol] + H+ [cytosol] + ala-L-glu-L [cytosol]
   Genes: (NGR_a01400 and NGR_b07330 and NGR_b17240) or (NGR_c34800 and NGR_b13760 and NGR_b06750) or (NGR_a01410 and NGR_b17230 and NGR_b07340) or (NGR_b15760 and NGR_c24450 and NGR_c03460 and NGR_b17200) or (NGR_a01440 and NGR_b06090 and NGR_b06730 and NGR_b13740)

9. salicin transport via PEP:Pyr PTS
   Phosphoenolpyruvate [cytosol] + Salicin [extracellular space] <-> Pyruvate [cytosol] + Salicin-6P [cytosol]
   Genes: NGR_b04110

10. oligopeptide-transporting ATPase, EC 3.6.3.23, 3.A.1.5.-
   H2O [cytosol] + ATP [cytosol] + Cys-Gly [extracellular space] -> ADP [cytosol] + Phosphate [cytosol] + H+ [cytosol] + Cys-Gly [cytosol]
   Genes: (NGR_a01400 and NGR_b17240 and NGR_b07330) or (NGR_c34800 and NGR_b13760 and NGR_b06750) or (NGR_b07340 and NGR_a01410 and NGR_b17230) or (NGR_c24450 and NGR_b15760 and NGR_c03460 and NGR_b17200) or (NGR_b13740 and NGR_b06090 and NGR_b06730 and NGR_a01440)

11. Ammonia transport via diffusion
   NH3 [extracellular space] <-> NH3 [cytosol]
   Genes: NGR_c31490

12. hexanesulfonate transport via ABC system
   H2O [cytosol] + ATP [cytosol] + hexanesulfonate [extracellular space] -> ADP [cytosol] + Phosphate [cytosol] + H+ [cytosol] + hexanesulfonate [cytosol]
   Genes: NGR_c25630 and NGR_c25650 and NGR_c25620

13. oligopeptide-transporting ATPase, EC 3.6.3.23, 3.A.1.5.-
   H2O [cytosol] + ATP [cytosol] + Gly-Met [extracellular space] -> ADP [cytosol] + Phosphate [cytosol] + H+ [cytosol] + Gly-Met [cytosol]
   Genes: (NGR_a01400 and NGR_b07330 and NGR_b17240) or (NGR_c34800 and NGR_b13760 and NGR_b06750) or (NGR_b07340 and NGR_a01410 and NGR_b17230) or (NGR_b15760 and NGR_c24450 and NGR_c03460 and NGR_b17200) or (NGR_a01440 and NGR_b06090 and NGR_b06730 and NGR_b13740)

14. cytochrome oxidase bo3 (ubiquinol-8: 2.5 protons)
   0.5 O2 [cytosol] + 2.5 H+ [cytosol] + Ubiquinol-8 [cytosol] -> H2O [cytosol] + 2.5 H+ [extracellular space] + Ubiquinone-8 [cytosol]
   Genes: NGR_b18800 or NGR_b18820 or NGR_b18830 or NGR_b18810 or (NGR_c01900 and NGR_c01910) or NGR_c31370 or (NGR_c16720 and NGR_b07090 and NGR_c16730 and NGR_b08230)

15. oligopeptide-transporting ATPase, EC 3.6.3.23, 3.A.1.5.-
   H2O [cytosol] + ATP [cytosol] + ala-L-asp-L [extracellular space] -> ADP [cytosol] + Phosphate [cytosol] + H+ [cytosol] + ala-L-asp-L [cytosol]
   Genes: (NGR_a01400 and NGR_b17240 and NGR_b07330) or (NGR_c34800 and NGR_b13760 and NGR_b06750) or (NGR_b07340 and NGR_a01410 and NGR_b17230) or (NGR_b15760 and NGR_c24450 and NGR_c03460 and NGR_b17200) or (NGR_a01440 and NGR_b06090 and NGR_b06730 and NGR_b13740)

16. Gly-Phe ABC transporters, EC 3.A.1.5.-
   H2O [cytosol] + ATP [cytosol] + Gly-Phe [extracellular space] -> ADP [cytosol] + Phosphate [cytosol] + H+ [cytosol] + Gly-Phe [cytosol]
   Genes: (NGR_a01400 and NGR_b07330 and NGR_b17240) or (NGR_c34800 and NGR_b13760 and NGR_b06750) or (NGR_b07340 and NGR_a01410 and NGR_b17230) or (NGR_b15760 and NGR_c24450 and NGR_c03460 and NGR_b17200) or (NGR_a01440 and NGR_b06090 and NGR_b06730 and NGR_b13740)

17. ferrichrome transport via ABC system
   H2O [cytosol] + ATP [cytosol] + Ferrichrome [extracellular space] -> ADP [cytosol] + Phosphate [cytosol] + H+ [cytosol] + Ferrichrome [cytosol]
   Genes: NGR_b15660

18. Gly-Cys ABC transporters, EC 3.A.1.5.-
   H2O [cytosol] + ATP [cytosol] + Gly-Cys [extracellular space] -> ADP [cytosol] + Phosphate [cytosol] + H+ [cytosol] + Gly-Cys [cytosol]
   Genes: (NGR_a01400 and NGR_b17240 and NGR_b07330) or (NGR_c34800 and NGR_b13760 and NGR_b06750) or (NGR_b07340 and NGR_a01410 and NGR_b17230) or (NGR_b15760 and NGR_c24450 and NGR_c03460 and NGR_b17200) or (NGR_b13740 and NGR_b06090 and NGR_b06730 and NGR_a01440)

19. oligopeptide-transporting ATPase, EC 3.6.3.23, 3.A.1.5.-
   H2O [cytosol] + ATP [cytosol] + Gly-Gln [extracellular space] -> ADP [cytosol] + Phosphate [cytosol] + H+ [cytosol] + Gly-Gln [cytosol]
   Genes: (NGR_a01400 and NGR_b17240 and NGR_b07330) or (NGR_c34800 and NGR_b13760 and NGR_b06750) or (NGR_b07340 and NGR_b17230 and NGR_a01410) or (NGR_c24450 and NGR_b15760 and NGR_c03460 and NGR_b17200) or (NGR_b13740 and NGR_b06090 and NGR_b06730 and NGR_a01440)

20. iron (III) dicitrate transport via ABC system
   H2O [cytosol] + ATP [cytosol] + 2 Citrate [extracellular space] + fe3 [extracellular space] -> ADP [cytosol] + Phosphate [cytosol] + H+ [cytosol] + 2 Citrate [cytosol] + fe3 [cytosol]
   Genes: NGR_b11220

21. monosaccharide-transporting ATPase, EC 3.6.3.17
   H2O [cytosol] + ATP [cytosol] + Thyminose [extracellular space] -> ADP [cytosol] + Phosphate [cytosol] + H+ [cytosol] + Thyminose [cytosol]
   Genes: NGR_a02480 and NGR_b07500 and NGR_b03950 and NGR_b22050 and NGR_b20800 and NGR_c06200 and NGR_b01090 and NGR_c17380 and NGR_c06530 and NGR_b22400 and NGR_c17370 and NGR_b22040 and NGR_b01280 and NGR_c06190 and NGR_b21710 and NGR_b04290 and NGR_c17360 and NGR_b01270 and NGR_b19910 and NGR_b01070 and NGR_b22410 and NGR_b04280 and NGR_b07490 and NGR_b01080 and NGR_b22070 and NGR_c06540 and NGR_b04370

22. Inorganic phosphate transporter, EC 2.A.20.-.-
   Phosphate [cytosol] + H+ [cytosol] -> Phosphate [extracellular space] + H+ [extracellular space]
   Genes: NGR_c35020 and NGR_c03870

23. ZN2t4
   Zn2+ [cytosol] + H+ [extracellular space] + K+ [extracellular space] <-> Zn2+ [extracellular space] + H+ [cytosol] + K+ [cytosol]
   Genes: NGR_b07440

24. Gly-Try ABC transporters, EC 3.A.1.5.-
   H2O [cytosol] + ATP [cytosol] + Gly-Tyr [extracellular space] -> ADP [cytosol] + Phosphate [cytosol] + H+ [cytosol] + Gly-Tyr [cytosol]
   Genes: (NGR_a01400 and NGR_b07330 and NGR_b17240) or (NGR_c34800 and NGR_b13760 and NGR_b06750) or (NGR_b07340 and NGR_b17230 and NGR_a01410) or (NGR_c24450 and NGR_b15760 and NGR_c03460 and NGR_b17200) or (NGR_a01440 and NGR_b06090 and NGR_b06730 and NGR_b13740)

25. Proton sodium antiport
   H+ [cytosol] + Na+ [extracellular space] <-> H+ [extracellular space] + Na+ [cytosol]
   Genes: NGR_b15280 or NGR_b15280

26. cobalt transport in/out via permease (no H+)
   Co2+ [cytosol] <-> Co2+ [extracellular space]
   Genes: NGR_c36570 and NGR_c04430 and NGR_c04890 and NGR_c13950

27. L-methionine S-oxide transport via ABC system
   H2O [cytosol] + ATP [cytosol] + L-Methionine S-oxide [extracellular space] -> ADP [cytosol] + Phosphate [cytosol] + H+ [cytosol] + L-Methionine S-oxide [cytosol]
   Genes: NGR_c29420 and NGR_c29410

28. oligopeptide-transporting ATPase, EC 3.6.3.23, 3.A.1.5.-
   H2O [cytosol] + ATP [cytosol] + Ala-Leu [extracellular space] -> ADP [cytosol] + Phosphate [cytosol] + H+ [cytosol] + Ala-Leu [cytosol]
   Genes: (NGR_a01400 and NGR_b07330 and NGR_b17240) or (NGR_c34800 and NGR_b13760 and NGR_b06750) or (NGR_b07340 and NGR_a01410 and NGR_b17230) or (NGR_c24450 and NGR_b15760 and NGR_c03460 and NGR_b17200) or (NGR_a01440 and NGR_b06090 and NGR_b06730 and NGR_b13740)

29. nitrate-transporting ATPase, EC 3.6.3.26, 7.3.2.e
   H2O [cytosol] + ATP [cytosol] + Nitrate [extracellular space] -> ADP [cytosol] + Phosphate [cytosol] + H+ [cytosol] + Nitrate [cytosol]
   Genes: NGR_b14830 and NGR_b02280 and NGR_b16270

30. nitrate transport in via proton symport
   H+ [extracellular space] + Nitrate [extracellular space] <-> H+ [cytosol] + Nitrate [cytosol]
   Genes: NGR_b17280

31. cadminum transport out via antiport
   H+ [extracellular space] + K+ [extracellular space] + Cd2+ [cytosol] <-> H+ [cytosol] + K+ [cytosol] + Cd2+ [extracellular space]
   Genes: NGR_b07440

32. cysteate transport via ABC system
   H2O [cytosol] + ATP [cytosol] + L-Cysteate [extracellular space] -> ADP [cytosol] + Phosphate [cytosol] + H+ [cytosol] + L-Cysteate [cytosol]
   Genes: NGR_c25630 and NGR_c25650 and NGR_c25620

33. oligopeptide-transporting ATPase, EC 3.6.3.23
   H2O [cytosol] + ATP [cytosol] + gly-asp-L [extracellular space] -> ADP [cytosol] + Phosphate [cytosol] + H+ [cytosol] + gly-asp-L [cytosol]
   Genes: (NGR_a01400 and NGR_b07330 and NGR_b17240) or (NGR_c34800 and NGR_b13760 and NGR_b06750) or (NGR_b07340 and NGR_a01410 and NGR_b17230) or (NGR_b15760 and NGR_c24450 and NGR_c03460 and NGR_b17200) or (NGR_b13740 and NGR_b06090 and NGR_b06730 and NGR_a01440)

34. Fe(III)dicitrate-ABC transport, EC 3.6.3.34, 7.2.2.r
   H2O [cytosol] + ATP [cytosol] + Fe(III)dicitrate [extracellular space] -> ADP [cytosol] + Phosphate [cytosol] + H+ [cytosol] + Fe(III)dicitrate [cytosol]
   Genes: NGR_b11220

35. MOPS transport via ABC system
   H2O [cytosol] + ATP [cytosol] + MOPS [extracellular space] -> ADP [cytosol] + Phosphate [cytosol] + H+ [cytosol] + MOPS [cytosol]
   Genes: NGR_c25630 and NGR_c25650 and NGR_c25620

36. Hypoxanthine ion-coupled transport
   H+ [extracellular space] + HYXN [extracellular space] <-> H+ [cytosol] + HYXN [cytosol]
   Genes: NGR_b12650

37. Dipeptide transport via ABC system (gly-pro-L), EC 3.A.1.5.-
   H2O [cytosol] + ATP [cytosol] + gly-pro-L [extracellular space] -> ADP [cytosol] + Phosphate [cytosol] + H+ [cytosol] + gly-pro-L [cytosol]
   Genes: (NGR_a01400 and NGR_b07330 and NGR_b17240) or (NGR_c34800 and NGR_b13760 and NGR_b06750) or (NGR_b07340 and NGR_a01410 and NGR_b17230) or (NGR_c24450 and NGR_b15760 and NGR_c03460 and NGR_b17200) or (NGR_a01440 and NGR_b06090 and NGR_b06730 and NGR_b13740)

38. sulfate transport in via proton symport, EC 2.A.53.-.-
   Sulfate [extracellular space] + H+ [extracellular space] <-> Sulfate [cytosol] + H+ [cytosol]
   Genes: NGR_c16450 and NGR_c18710

39. cytochrome-c oxidase (H+/e- = 2), EC 1.9.3.1
   0.5 O2 [cytosol] + 6 H+ [cytosol] + 2 Cytochrome c2+ [cytosol] <-> H2O [cytosol] + 4 H+ [extracellular space] + 2 Cytochrome c3+ [cytosol]
   Genes: NGR_c05230 and NGR_c29130 and NGR_c05240 and NGR_c05280

40. D-ribose transport out via ABC system, EC 3.A.1.2.-
   H2O [cytosol] + ATP [cytosol] + D-Ribose [cytosol] -> ADP [cytosol] + Phosphate [cytosol] + H+ [cytosol] + D-Ribose [extracellular space]
   Genes: NGR_a02480 and NGR_b07500 and NGR_b03950 and NGR_b22050 and NGR_b20800 and NGR_c06200 and NGR_c06530 and NGR_c17380 and NGR_b01090 and NGR_b22400 and NGR_c17370 and NGR_b22040 and NGR_b01280 and NGR_c06190 and NGR_b21710 and NGR_b04290 and NGR_c17360 and NGR_b01270 and NGR_b19910 and NGR_b01070 and NGR_b04280 and NGR_b22410 and NGR_b07490 and NGR_b01080 and NGR_b22070 and NGR_c06540 and NGR_b04370

41. Gly-Leu ABC transporters, EC 3.A.1.5.-
   H2O [cytosol] + ATP [cytosol] + Gly-Leu [extracellular space] -> ADP [cytosol] + Phosphate [cytosol] + H+ [cytosol] + Gly-Leu [cytosol]
   Genes: (NGR_a01400 and NGR_b17240 and NGR_b07330) or (NGR_c34800 and NGR_b13760 and NGR_b06750) or (NGR_b07340 and NGR_a01410 and NGR_b17230) or (NGR_b15760 and NGR_c24450 and NGR_c03460 and NGR_b17200) or (NGR_a01440 and NGR_b06090 and NGR_b06730 and NGR_b13740)

42. Biotin ABC transporter
   H2O [cytosol] + ATP [cytosol] + BIOT [extracellular space] -> ADP [cytosol] + Phosphate [cytosol] + H+ [cytosol] + BIOT [cytosol]
   Genes: NGR_c05040

43. ABC-type manganese permease complex, EC 3.6.3.35, 3.A.1.15.-, 7.2.2.c
   H2O [cytosol] + ATP [cytosol] + Mn2+ [extracellular space] -> ADP [cytosol] + Phosphate [cytosol] + Mn2+ [cytosol] + H+ [cytosol]
   Genes: NGR_c31050 and NGR_c31030 and NGR_c31020 and NGR_c31040

44. O2 transport via diffusion
   O2 [extracellular space] <-> O2 [cytosol]

45. choline transport via proton symport
   H+ [extracellular space] + Choline [extracellular space] <-> H+ [cytosol] + Choline [cytosol]
   Genes: NGR_c26260

46. Dipeptide transport via ABC system (gly-glu)
   H2O [cytosol] + ATP [cytosol] + gly-glu-L [extracellular space] -> ADP [cytosol] + Phosphate [cytosol] + H+ [cytosol] + gly-glu-L [cytosol]
   Genes: (NGR_a01400 and NGR_b07330 and NGR_b17240) or (NGR_c34800 and NGR_b13760 and NGR_b06750) or (NGR_b07340 and NGR_b17230 and NGR_a01410) or (NGR_c24450 and NGR_b15760 and NGR_c03460 and NGR_b17200) or (NGR_b13740 and NGR_b06090 and NGR_b06730 and NGR_a01440)

47. oligopeptide-transporting ATPase, EC 3.6.3.23, 3.A.1.5.-
   H2O [cytosol] + ATP [cytosol] + Ala-Gln [extracellular space] -> ADP [cytosol] + Phosphate [cytosol] + H+ [cytosol] + Ala-Gln [cytosol]
   Genes: (NGR_a01400 and NGR_b17240 and NGR_b07330) or (NGR_c34800 and NGR_b13760 and NGR_b06750) or (NGR_b07340 and NGR_b17230 and NGR_a01410) or (NGR_b15760 and NGR_c24450 and NGR_c03460 and NGR_b17200) or (NGR_b13740 and NGR_b06090 and NGR_b06730 and NGR_a01440)

48. Dipeptide transport via ABC system (met-ala), EC 3.A.1.5.-
   H2O [cytosol] + ATP [cytosol] + met-L-ala-L [extracellular space] -> ADP [cytosol] + Phosphate [cytosol] + H+ [cytosol] + met-L-ala-L [cytosol]
   Genes: (NGR_a01400 and NGR_b07330 and NGR_b17240) or (NGR_c34800 and NGR_b13760 and NGR_b06750) or (NGR_b07340 and NGR_b17230 and NGR_a01410) or (NGR_c24450 and NGR_b15760 and NGR_c03460 and NGR_b17200) or (NGR_a01440 and NGR_b06090 and NGR_b06730 and NGR_b13740)

49. Dipeptide transport via ABC system (gly-asn), EC 3.A.1.5.-
   H2O [cytosol] + ATP [cytosol] + gly-asn-L [extracellular space] -> ADP [cytosol] + Phosphate [cytosol] + H+ [cytosol] + gly-asn-L [cytosol]
   Genes: (NGR_a01400 and NGR_b17240 and NGR_b07330) or (NGR_c34800 and NGR_b13760 and NGR_b06750) or (NGR_b07340 and NGR_a01410 and NGR_b17230) or (NGR_c24450 and NGR_b15760 and NGR_c03460 and NGR_b17200) or (NGR_b13740 and NGR_b06090 and NGR_b06730 and NGR_a01440)

50. oligopeptide-transporting ATPase, EC 3.6.3.23, 3.A.1.5.-
   H2O [cytosol] + ATP [cytosol] + Ala-His [extracellular space] -> ADP [cytosol] + Phosphate [cytosol] + H+ [cytosol] + Ala-His [cytosol]
   Genes: (NGR_a01400 and NGR_b17240 and NGR_b07330) or (NGR_c34800 and NGR_b13760 and NGR_b06750) or (NGR_b07340 and NGR_a01410 and NGR_b17230) or (NGR_b15760 and NGR_c24450 and NGR_c03460 and NGR_b17200) or (NGR_b13740 and NGR_b06090 and NGR_b06730 and NGR_a01440)

51. CO2 transporter via diffusion
   CO2 [extracellular space] <-> CO2 [cytosol]

52. chlorideion transport out via diffusion
   Cl- [extracellular space] -> Cl- [cytosol]

53. transport of 4-hydroxybenzyl alcohol [extraorganism-cytosol](passive)
   4-Hydroxy-benzylalcohol [cytosol] -> 4-Hydroxy-benzylalcohol [extracellular space]

54. Copper transport via ABC system
   H2O [cytosol] + ATP [cytosol] + Cu2+ [extracellular space] -> ADP [cytosol] + Phosphate [cytosol] + Cu2+ [cytosol] + H+ [cytosol]
   Genes: NGR_b07240 and NGR_c25750 and NGR_b08330 and NGR_b08430 and NGR_c17910 and NGR_c34490 and NGR_b12440 and NGR_b07400 and NGR_b00620

55. Copper-transporting ATPase, EC 3.6.3.-, 3.6.3.4, 3.A.3.-.-
   H2O [cytosol] + ATP [cytosol] + Cu2+ [cytosol] -> ADP [cytosol] + Phosphate [cytosol] + Cu2+ [extracellular space] + H+ [cytosol]
   Genes: NGR_b07240 and NGR_c25750 and NGR_b08330 and NGR_b08430 and NGR_c34490 and NGR_c17910 and NGR_b12440 and NGR_b07400 and NGR_b00620

56. Mg2+-importing ATPase, EC 3.6.3.2, 7.2.2.m
   H2O [cytosol] + ATP [cytosol] + Mg [extracellular space] -> ADP [cytosol] + Phosphate [cytosol] + H+ [cytosol] + Mg [cytosol]

57. magnesium transport in/out via permease (no H+), EC 1.A.35.-.-
   Mg [cytosol] <-> Mg [extracellular space]
   Genes: NGR_c36570 and NGR_c04430 and NGR_c04890 and NGR_c13950

58. EX_pro_L_e
   L-Proline [cytosol] <-> L-Proline [extracellular space]
   Genes: NGR_b21390

59. L-proline transport in via proton symport
   H+ [extracellular space] + L-Proline [extracellular space] <-> H+ [cytosol] + L-Proline [cytosol]
   Genes: NGR_b21390

Genes: NGR_b08880, NGR_c19440, NGR_b00210, NGR_b22570, NGR_a02460, NGR_b19300, NGR_c29420, NGR_c29410, NGR_b07240, NGR_b08430, NGR_b08330, NGR_c34490, NGR_b12440, NGR_b07400, NGR_b00620, NGR_a01400, NGR_b07330, NGR_b17240, NGR_c34800, NGR_b13760, NGR_b06750, NGR_a01410, NGR_b17230, NGR_b07340, NGR_c24450, NGR_b15760, NGR_c03460, NGR_b17200, NGR_b13740, NGR_b06090, NGR_b06730, NGR_a01440, NGR_c35020, NGR_c03870, NGR_b04110, NGR_c25750, NGR_c17910, NGR_c31490, NGR_c25630, NGR_c25650, NGR_c25620, NGR_b18800, NGR_b18820, NGR_b18830, NGR_b18810, NGR_c01900, NGR_c01910, NGR_c31370, NGR_c16720, NGR_b07090, NGR_c16730, NGR_b08230, NGR_b15660, NGR_b11220, NGR_a02480, NGR_b07500, NGR_b03950, NGR_b22050, NGR_b20800, NGR_c06200, NGR_b01090, NGR_c17380, NGR_c06530, NGR_b22400, NGR_c17370, NGR_b22040, NGR_b01280, NGR_c06190, NGR_b21710, NGR_b04290, NGR_c17360, NGR_b01270, NGR_b19910, NGR_b01070, NGR_b22410, NGR_b04280, NGR_b07490, NGR_b01080, NGR_b22070, NGR_c06540, NGR_b04370, NGR_b07440, NGR_b21390, NGR_b15280, NGR_c36570, NGR_c04430, NGR_c04890, NGR_c13950, NGR_b14830, NGR_b02280, NGR_b16270, NGR_b17280, NGR_b12650, NGR_c16450, NGR_c18710, NGR_c05230, NGR_c29130, NGR_c05240, NGR_c05280, NGR_c05040, NGR_c31050, NGR_c31030, NGR_c31020, NGR_c31040, NGR_c26260